One subsystem of Lactobacillus brevis DmCS_003 (Tjmoutinho/Lactobacillus), a genome-scale metabolic model of Levilactobacillus brevis: 10 reactions and 5 genes.
The model file names no subsystems; reactions are grouped by the subsystem or pathway that their identifiers have in BiGG, VMH, KEGG or MetaCyc, so a group may be only a fragment of its pathway.

1. ATP:pantothenate 4'-phosphotransferase, EC 2.7.1.33
   ATP + PAN <=> ADP + H+ + 4-phosphopantothenate  (cytosol)
   Genes: 1580__SBML_DOT2SBML_DOT__peg_._1295 or 1580__SBML_DOT2SBML_DOT__peg_._1295

2. (R)-4'-Phosphopantothenate:L-cysteine ligase, EC 6.3.2.5
   CTP + L-Cysteine + 4-phosphopantothenate => PPi + CMP + 2 H+ + (R)-4'-Phosphopantothenoyl-L-cysteine  (cytosol)
   Genes: 1580__SBML_DOT2SBML_DOT__peg_._332

3. ATP:pantothenate 4'-phosphotransferase, EC 2.7.1.33
   ATP + N-Pantothenoylcysteine <=> ADP + H+ + (R)-4'-Phosphopantothenoyl-L-cysteine  (cytosol)
   Genes: 1580__SBML_DOT2SBML_DOT__peg_._1295

4. N-[(R)-4'-Phosphopantothenoyl]-L-cysteine carboxy-lyase, EC 4.1.1.36
   H+ + (R)-4'-Phosphopantothenoyl-L-cysteine => CO2 + Phosphopantetheine  (cytosol)
   Genes: 1580__SBML_DOT2SBML_DOT__peg_._332 and 1580__SBML_DOT2SBML_DOT__peg_._332

5. ATP:pantetheine-4'-phosphate adenylyltransferase, EC 2.7.7.3
   ATP + Phosphopantetheine <=> PPi + Dephospho-CoA  (cytosol)
   Genes: 1580__SBML_DOT2SBML_DOT__peg_._2505

6. ATP:dephospho-CoA 3'-phosphotransferase, EC 2.7.1.24
   ATP + Dephospho-CoA => ADP + CoA + H+  (cytosol)
   Genes: 1580__SBML_DOT2SBML_DOT__peg_._407

7. ATP:pantothenate 4'-phosphotransferase, EC 2.7.1.33, 2.7.1.34
   ATP + Pantetheine <=> ADP + H+ + Phosphopantetheine  (cytosol)
   Genes: 1580__SBML_DOT2SBML_DOT__peg_._1295

8. (R)-4'-Phosphopantothenate:L-cysteine ligase, EC 6.3.2.5, 6.3.2.51
   ATP + L-Cysteine + 4-phosphopantothenate => PPi + AMP + 2 H+ + (R)-4'-Phosphopantothenoyl-L-cysteine  (cytosol)
   Genes: 1580__SBML_DOT2SBML_DOT__peg_._332

9. (R)-Pantoate:NADP+ 2-oxidoreductase, EC 1.1.1.169
   NADP + Pantoate <=> NADPH + H+ + 2-Dehydropantoate  (cytosol)
   Genes: 1580__SBML_DOT2SBML_DOT__peg_._1680 or 1580__SBML_DOT2SBML_DOT__peg_._1680

10. CoA:apo-[acyl-carrier-protein] pantetheinephosphotransferase, EC 2.7.8.-, 2.7.8.7
   CoA + apo-ACP => Adenosine 3-5-bisphosphate + ACP  (cytosol)

Genes: 1580__SBML_DOT2SBML_DOT__peg_._332, 1580__SBML_DOT2SBML_DOT__peg_._407, 1580__SBML_DOT2SBML_DOT__peg_._2505, 1580__SBML_DOT2SBML_DOT__peg_._1295, 1580__SBML_DOT2SBML_DOT__peg_._1680

Subsystem: Pantothenate and CoA biosynthesis